One subsystem of AGORA2 Corynebacterium casei UCMA 3821, a genome-scale metabolic model of Corynebacterium casei UCMA 3821, version 2.01: 5 reactions and 9 genes.

reaction | equation | compartment | EC | gene rule | PMID
5aizc decarboxylase | 5-amino-1-(5-phospho-D-ribosyl)imidazole-4-carboxylate + H+ → 5-amino-1-(5-phospho-D-ribosyl)imidazole + CO2 | cytosol | 4.1.1.21 | (CCAS_RS01370 and CCAS_RS01365) or CCAS_RS01365 or CCAS_RS01370 | -
Adenosine Deaminase | Adenosine + H2O + H+ → Inosine + Ammonium | cytosol | 3.5.4.4 | CCAS_RS01115 | -
adenosine hydrolase | Adenosine + H2O → Adenine + D-ribose | cytosol | 3.2.2.8 | CCAS_RS02735 or CCAS_RS13785 or CCAS_RS14195 | -
5-Nucleotidase (IMP) | H2O + IMP → Inosine + phosphate | cytosol | 3.1.3.5, 3.1.3.99 | CCAS_RS12840 or CCAS_RS10440 | -
Xanthine phosphoribosyltransferase, reversible | Diphosphate + Xanthosine 5-phosphate ⇌ 5-Phospho-alpha-D-ribose 1-diphosphate + Xanthine | cytosol | 2.4.2.22, 2.4.2.8 | CCAS_RS07850 | -

Genes: CCAS_RS01370, CCAS_RS01365, CCAS_RS01115, CCAS_RS02735, CCAS_RS13785, CCAS_RS14195, CCAS_RS12840, CCAS_RS10440, CCAS_RS07850

Subsystem: Purine catabolism